output_pathwaytools_UTI89 (PaulineGHG/aucomana): chorismate biosynthesis from 3-dehydroquinate
Organism: an organism or community that the file does not name
5 reactions and 7 genes.

- 3-dehydroquinate <-> 3-dehydroshikimate + H2O in the cytosol. 3-dehydroquinate dehydratase, encoded by UTI89_C1885.
- H+ + 3-dehydroshikimate + NADPH -> shikimate + NADP+ in the cytosol. shikimate 5-dehydrogenase, encoded by (UTI89_C1884) or (UTI89_C3726).
- shikimate + ATP -> H+ + shikimate 3-phosphate + ADP in the cytosol. shikimate kinase II, encoded by (UTI89_C3888) or (UTI89_C0407).
- shikimate 3-phosphate + phosphoenolpyruvate <-> 5-enolpyruvoyl-shikimate 3-phosphate + phosphate in the cytosol. 3-phosphoshikimate 1-carboxyvinyltransferase, encoded by UTI89_C0979.
- 5-enolpyruvoyl-shikimate 3-phosphate -> chorismate + phosphate in the cytosol. chorismate synthase, encoded by UTI89_C2614.

Genes: UTI89_C0979, UTI89_C1885, UTI89_C2614, UTI89_C1884, UTI89_C3726, UTI89_C3888, UTI89_C0407